One subsystem of Generated by homology with MetaCyc database (JunGeng/Microbiota-D3), a genome-scale metabolic model of an organism or community that the file does not name: 10 reactions and 12 genes.

1. glucokinase;alpha-D-glucopyranose 6-kinase;ATP:D-glucose 6-phosphotransferase;hexokinase, EC 2.7.1.1, 2.7.1.2
   ATP + D-Glucose -> ADP + D-glucose-6-phosphate + H+  (system)
   Genes: WP_012740212.1

2. phosphohexose isomerase;phosphoglucose isomerase;glucose-6-phosphate isomerase;Glucose-6-phosphate isomerase;glucose 6-phosphate isomerase, EC 5.3.1.9
   D-glucose-6-phosphate <-> beta-D-fructofuranose 6-phosphate  (system)
   Genes: WP_012738324.1

3. 6-phosphofructokinase;6-phosphofructose kinase, EC 2.7.1.11
   ATP + beta-D-fructofuranose 6-phosphate -> ADP + beta-D-fructose 1,6-bisphosphate + H+  (system)
   Genes: WP_012738733.1 or WP_012739904.1

4. fructose-bisphosphate aldolase;fructose-1,6-bisphosphate aldolase;D-fructose-1,6-bisphosphate D-glyceraldehyde-3-phosphate-lyase (glycerone-phosphate-forming);fructose bisphosphate aldolase;D-fructose 1,6-bisphosphate aldolase, EC 4.1.2.13
   beta-D-fructose 1,6-bisphosphate <-> glycerone phosphate + D-glyceraldehyde 3-phosphate  (system)
   Genes: WP_012740054.1

5. triose phosphate isomerase;D-glyceraldehyde-3-phosphate aldose-ketose-isomerase;triosephosphate isomerase;triose-phosphate isomerase, EC 5.3.1.1
   D-glyceraldehyde 3-phosphate <-> glycerone phosphate  (system)
   Genes: WP_012739422.1 or WP_041688118.1

6. glyceraldehyde-3-phosphate dehydrogenase;NAD-dependent glyceraldehyde-3-phosphate dehydrogenase;NAD+-dependent glyceraldehyde-3-phosphate dehydrogenase;glyceraldehyde 3-phosphate dehydrogenase, EC 1.2.1.12
   D-glyceraldehyde 3-phosphate + NAD+ + phosphate <-> 3-phospho-D-glyceroyl-phosphate + NADH + H+  (system)
   Genes: WP_012739424.1

7. phosphoglycerate kinase;3-phosphoglycerate kinase, EC 2.7.2.3
   ATP + 3-phospho-D-glycerate <-> ADP + 3-phospho-D-glyceroyl-phosphate  (system)
   Genes: WP_041688118.1

8. 2,3-bisphosphoglycerate-independent phosphoglycerate mutase;2,3-bisphosphoglycerate-dependent phosphoglycerate mutase;cofactor-independent phosphoglycerate mutase, EC 5.4.2.12
   2-phospho-D-glycerate <-> 3-phospho-D-glycerate  (system)
   Genes: WP_012738562.1 or WP_012739421.1

9. enolase;phosphoglycerate enolase;phosphopyruvate hydratase, EC 4.2.1.11
   2-phospho-D-glycerate <-> phosphoenolpyruvate + H2O  (system)
   Genes: WP_012739625.1

10. pyruvate kinase, EC 2.7.1.40
   ADP + phosphoenolpyruvate + H+ -> ATP + pyruvate  (system)
   Genes: WP_041688110.1

Genes: WP_012740212.1, WP_012739424.1, WP_012740054.1, WP_012738733.1, WP_012739904.1, WP_012738562.1, WP_012739421.1, WP_012739625.1, WP_012739422.1, WP_041688118.1, WP_012738324.1, WP_041688110.1

Subsystem: glycolysis III (from glucose)